One subsystem of Path2Models BMID000000141733, a genome-scale metabolic model of Chlamydia muridarum (strain MoPn / Nigg): 10 reactions and 10 genes.
The model assigns no subsystems; reactions are grouped by the KEGG pathway of their KEGG reaction, so a group may be only a fragment of its pathway. Arrows are two-way because the pipeline did not curate directions.

1. ATP:FMN adenylyltransferase, EC 2.7.7.2
   H(+) + ATP + flavin mononucleotide ⇌ diphosphate(3-) + FAD  (intracellular)
   Genes: TC_RS01835 [TC0368] or MetaCyc_GHYU_383_MONOMER

2. GTP 7,8-8,9-dihydrolase (diphosphate-forming), EC 3.5.4.25
   3 H2O + GTP ⇌ 2 H(+) + diphosphate(3-) + formate + 2,5-diamino-4-hydroxy-6-(5-phosphonatoribosylamino)pyrimidine(3-)  (intracellular)
   Genes: TC_RS00545 [TC0104] or MetaCyc_GHYU_111_MONOMER

3. 2,5-Diamino-6-hydroxy-4-(5-phosphoribosylamino)-pyrimidine 2-aminohydrolase, EC 3.5.4.26
   H(+) + H2O + 2,5-diamino-4-hydroxy-6-(5-phosphonatoribosylamino)pyrimidine(3-) ⇌ NH4(+) + 5-amino-6-(5-phospho-D-ribosylamino)uracil  (intracellular)
   Genes: ribD [TC0103] or MetaCyc_GHYU_110_MONOMER

4. 5-amino-6-(5-phosphoribitylamino)uracil:NADP+ 1'-oxidoreductase, EC 1.1.1.193
   H(+) + 5-amino-6-(5-phospho-D-ribosylamino)uracil + NADPH ⇌ 5-amino-6-(5-phospho-D-ribitylamino)uracil + NADP(+)  (intracellular)
   Genes: ribD [TC0103]

5. R07280, EC 3.1.3.-
   5-amino-6-(D-ribitylamino)uracil + phosphate ⇌ 5-amino-6-(5-phospho-D-ribitylamino)uracil + H2O  (intracellular)

6. D-ribulose 5-phosphate formate-lyase (L-3,4-dihydroxybutan-2-one 4-phosphate-forming), EC 4.1.99.12
   H(+) + 1-deoxy-L-glycero-tetrulose 4-phosphate + formate ⇌ D-ribulose 5-phosphate(2-)  (intracellular)
   Genes: TC_RS00545 [TC0104]

7. ATP:riboflavin 5'-phosphotransferase, EC 2.7.1.26
   H(+) + flavin mononucleotide + ADP ⇌ riboflavin + ATP  (intracellular)
   Genes: TC_RS01835 [TC0368]

8. 6,7-Dimethyl-8-(1-D-ribityl)lumazine:6,7-dimethyl-8-(1-D-ribityl)lumazine 2,3-butanediyltransferase, EC 2.5.1.9
   H(+) + riboflavin + 5-amino-6-(D-ribitylamino)uracil ⇌ H(+) + 2 6,7-dimethyl-8-(1-D-ribityl)lumazine  (intracellular)
   Genes: TC_RS03475 [TC0685] or MetaCyc_GHYU_708_MONOMER

9. 5-amino-6-(D-ribitylamino)uracil butanedionetransferase, EC 2.5.1.78, 2.5.1.9
   H(+) + 6,7-dimethyl-8-(1-D-ribityl)lumazine + 2 H2O + phosphate ⇌ H(+) + 1-deoxy-L-glycero-tetrulose 4-phosphate + 5-amino-6-(D-ribitylamino)uracil  (intracellular)
   Genes: ribH [TC0105] or MetaCyc_GHYU_112_MONOMER

10. CTP:riboflavin 5'-phosphotransferase, EC 2.7.1.161
   H(+) + CDP + flavin mononucleotide ⇌ riboflavin + CTP(3-)  (intracellular)
   Genes: TC_RS01835 [TC0368]

Subsystem: Riboflavin metabolism